Path2Models BMID000000141090: Tetracycline biosynthesis
Organism: Blattabacterium sp. subsp. Blattella germanica (strain Bge)
1 reaction and 4 genes.
The model assigns no subsystems; reactions are grouped by the KEGG pathway of their KEGG reaction, so a group may be only a fragment of its pathway. Arrows are two-way because the pipeline did not curate directions.

1. Acetyl-CoA:carbon-dioxide ligase (ADP-forming), EC 6.4.1.2
   H(+) + malonyl-CoA(5-) + ADP + phosphate <=> acetyl-CoA(4-) + ATP + bicarbonate  (intracellular)
   Genes: BLBBGE_154 or BLBBGE_477 or BLBBGE_516 or BLBBGE_517

Genes: BLBBGE_154, BLBBGE_477, BLBBGE_516, BLBBGE_517